SRR9220693.asm1 (Gibbons-Lab/2021_microbiome_course_data): Murein Biosynthesis
Organism: an organism or community that the file does not name
6 reactions and 4 genes.
The model file names no subsystems; reactions are grouped by the subsystem or pathway that their identifiers have in BiGG, VMH, KEGG or MetaCyc, so a group may be only a fragment of its pathway.

1. N-Acetylneuraminate pyruvate-lyase (ACNPLYS), EC 2.5.1.56
   N-Acetyl-D-mannosamine + H2O + Phosphoenolpyruvate <-> N-Acetylneuraminate + Phosphate  (cytosol)

2. Murein D,D-carboxypeptidase (murein5p3p) (periplasm) (MDDCP5pp), EC 3.4.16.4
   H2O + Two linked disacharide pentapeptide and tripeptide murein units (uncrosslinked, middle of chain) -> D-Alanine + Two linked disacharide tetrapeptide and tripeptide murein units (uncrosslinked, middle of chain)  (periplasm)

3. Murein polymerizing transglycosylase (MPTG)
   2 Undecaprenyl-diphospho-N-acetylmuramoyl-(N-acetylglucosamine)-L-ala-D-glu-meso-2,6-diaminopimeloyl-D-ala-D-ala [cytosol] -> 2 H+ [cytosol] + Two linked disacharide pentapeptide murein units (uncrosslinked, middle of chain) [periplasm] + 2 Undecaprenyl diphosphate [cytosol]
   Genes: k141_17_129 or k141_25_291 or k141_25_424 or k141_5_52 or (k141_17_129 and k141_25_291) or (k141_17_129 and k141_5_52)

4. Murein crosslinking transpeptidase 1A:(A2pm->D-ala) (periplasm) (MCTP1App)
   Two linked disacharide pentapeptide murein units (uncrosslinked, middle of chain) -> D-Alanine + Two disacharide linked murein units, pentapeptide crosslinked tetrapeptide (A2pm->D-ala) (middle of chain)  (periplasm)
   Genes: k141_25_291 or k141_25_424 or k141_5_52

5. Murein L,D-carboxypeptidase (murein5px4p) (periplasm) (MLDCP1App), EC 3.4.17.13
   H2O + Two disacharide linked murein units, pentapeptide crosslinked tetrapeptide (A2pm->D-ala) (middle of chain) -> D-Alanyl-D-alanine + Two disacharide linked murein units, tripeptide crosslinked tetrapeptide (A2pm->D-ala) (middle of chain)  (periplasm)

6. Murein crosslinking transpeptidase 1B:(A2pm->A2pm) (periplasm) (MCTP1Bpp)
   Two linked disacharide pentapeptide murein units (uncrosslinked, middle of chain) -> D-Alanyl-D-alanine + Two disacharide linked murein units, pentapeptide corsslinked tripeptide (A2pm->A2pm) (middle of chain)  (periplasm)
   Genes: k141_25_291 or k141_25_424 or k141_5_52